modelSCE_HSA (edkerk/pcSecYeastSpecies): Reactions with no subsystem (part 18 of 132)
Organism: Saccharomyces cerevisiae S288C
21267 reactions and 874 genes.

3237. diacylglycerol acyltransferase (1-16:1, 2-16:1, 3-16:0), ER membrane (r_2370_2)
   palmitoyl-CoA + diglyceride (1-16:1, 2-16:1) → CoA + triglyceride (1-16:1, 2-16:1, 3-16:0)  (endoplasmic reticulum membrane)
   Genes: ARE2 [YNR019W]

3238. diacylglycerol acyltransferase (1-16:1, 2-16:1, 3-16:0), ER membrane (r_2370_3)
   palmitoyl-CoA + diglyceride (1-16:1, 2-16:1) → CoA + triglyceride (1-16:1, 2-16:1, 3-16:0)  (endoplasmic reticulum membrane)
   Genes: DGA1 [YOR245C]

3239. diacylglycerol acyltransferase (1-16:1, 2-16:1, 3-16:1), ER membrane (r_2378_1)
   palmitoleoyl-CoA(4-) + diglyceride (1-16:1, 2-16:1) → CoA + triglyceride (1-16:1, 2-16:1, 3-16:1)  (endoplasmic reticulum membrane)
   Genes: ARE1 [YCR048W]

3240. PE (1-16:1, 2-16:1) diacylglycerol (1-16:1, 2-16:1) acyltransferase, ER membrane (r_2893_rvs)
   triglyceride (1-16:1, 2-16:1, 3-16:1) + 1-acylglycerophosphoethanolamine (16:1) → diglyceride (1-16:1, 2-16:1) + phosphatidylethanolamine (1-16:1, 2-16:1)  (endoplasmic reticulum membrane)
   Genes: LRO1 [YNR008W]

3241. diacylglycerol acyltransferase (1-16:1, 2-16:1, 3-16:1), ER membrane (r_2378_2)
   palmitoleoyl-CoA(4-) + diglyceride (1-16:1, 2-16:1) → CoA + triglyceride (1-16:1, 2-16:1, 3-16:1)  (endoplasmic reticulum membrane)
   Genes: ARE2 [YNR019W]

3242. PE (1-18:0, 2-16:1) diacylglycerol (1-16:1, 2-16:1) acyltransferase, ER membrane (r_2894_rvs)
   triglyceride (1-16:1, 2-16:1, 3-16:1) + 1-acylglycerophosphoethanolamine (18:0) → diglyceride (1-16:1, 2-16:1) + phosphatidylethanolamine (1-18:0, 2-16:1)  (endoplasmic reticulum membrane)
   Genes: LRO1 [YNR008W]

3243. diacylglycerol acyltransferase (1-16:1, 2-16:1, 3-16:1), ER membrane (r_2378_3)
   palmitoleoyl-CoA(4-) + diglyceride (1-16:1, 2-16:1) → CoA + triglyceride (1-16:1, 2-16:1, 3-16:1)  (endoplasmic reticulum membrane)
   Genes: DGA1 [YOR245C]

3244. PE (1-18:1, 2-16:1) diacylglycerol (1-16:1, 2-16:1) acyltransferase, ER membrane (r_2895_rvs)
   triglyceride (1-16:1, 2-16:1, 3-16:1) + 1-acylglycerophosphoethanolamine (18:1) → diglyceride (1-16:1, 2-16:1) + phosphatidylethanolamine (1-18:1, 2-16:1)  (endoplasmic reticulum membrane)
   Genes: LRO1 [YNR008W]

3245. diacylglycerol acyltransferase (1-16:1, 2-16:1, 3-18:0), ER membrane (r_2386_1)
   stearoyl-CoA + diglyceride (1-16:1, 2-16:1) → CoA + triglyceride (1-16:1, 2-16:1, 3-18:0)  (endoplasmic reticulum membrane)
   Genes: ARE1 [YCR048W]

3246. diacylglycerol acyltransferase (1-16:1, 2-16:1, 3-18:0), ER membrane (r_2386_2)
   stearoyl-CoA + diglyceride (1-16:1, 2-16:1) → CoA + triglyceride (1-16:1, 2-16:1, 3-18:0)  (endoplasmic reticulum membrane)
   Genes: ARE2 [YNR019W]

3247. diacylglycerol acyltransferase (1-16:1, 2-16:1, 3-18:0), ER membrane (r_2386_3)
   stearoyl-CoA + diglyceride (1-16:1, 2-16:1) → CoA + triglyceride (1-16:1, 2-16:1, 3-18:0)  (endoplasmic reticulum membrane)
   Genes: DGA1 [YOR245C]

3248. diacylglycerol acyltransferase (1-16:1, 2-16:1, 3-18:1), ER membrane (r_2394_1)
   oleoyl-CoA + diglyceride (1-16:1, 2-16:1) → CoA + triglyceride (1-16:1, 2-16:1, 3-18:1)  (endoplasmic reticulum membrane)
   Genes: ARE1 [YCR048W]

3249. PE (1-16:0, 2-18:1) diacylglycerol (1-16:1, 2-16:1) acyltransferase, ER membrane (r_2896_rvs)
   triglyceride (1-16:1, 2-16:1, 3-18:1) + 1-acylglycerophosphoethanolamine (16:0) → diglyceride (1-16:1, 2-16:1) + phosphatidylethanolamine (1-16:0, 2-18:1)  (endoplasmic reticulum membrane)
   Genes: LRO1 [YNR008W]

3250. diacylglycerol acyltransferase (1-16:1, 2-16:1, 3-18:1), ER membrane (r_2394_2)
   oleoyl-CoA + diglyceride (1-16:1, 2-16:1) → CoA + triglyceride (1-16:1, 2-16:1, 3-18:1)  (endoplasmic reticulum membrane)
   Genes: ARE2 [YNR019W]

3251. PE (1-16:1, 2-18:1) diacylglycerol (1-16:1, 2-16:1) acyltransferase, ER membrane (r_2897_rvs)
   triglyceride (1-16:1, 2-16:1, 3-18:1) + 1-acylglycerophosphoethanolamine (16:1) → diglyceride (1-16:1, 2-16:1) + phosphatidylethanolamine (1-16:1, 2-18:1)  (endoplasmic reticulum membrane)
   Genes: LRO1 [YNR008W]

3252. diacylglycerol acyltransferase (1-16:1, 2-16:1, 3-18:1), ER membrane (r_2394_3)
   oleoyl-CoA + diglyceride (1-16:1, 2-16:1) → CoA + triglyceride (1-16:1, 2-16:1, 3-18:1)  (endoplasmic reticulum membrane)
   Genes: DGA1 [YOR245C]

3253. PE (1-18:0, 2-18:1) diacylglycerol (1-16:1, 2-16:1) acyltransferase, ER membrane (r_2898_rvs)
   triglyceride (1-16:1, 2-16:1, 3-18:1) + 1-acylglycerophosphoethanolamine (18:0) → diglyceride (1-16:1, 2-16:1) + phosphatidylethanolamine (1-18:0, 2-18:1)  (endoplasmic reticulum membrane)
   Genes: LRO1 [YNR008W]

3254. DAG kinase (1-16:1, 2-16:1), ER membrane (r_2513)
   diglyceride (1-16:1, 2-16:1) + CTP → H+ + phosphatidate (1-16:1, 2-16:1) + CDP  (endoplasmic reticulum membrane)
   Genes: DGK1 [YOR311C]

3255. PA phosphatase (1-16:1, 2-16:1), ER membrane (r_2346)
   H2O + phosphatidate (1-16:1, 2-16:1) → phosphate + diglyceride (1-16:1, 2-16:1)  (endoplasmic reticulum membrane)
   Genes: PAH1 [YMR165C]

3256. ethanolaminephosphotransferase (1-16:1, 2-16:1), ER membrane (r_2521)
   diglyceride (1-16:1, 2-16:1) + CDP-ethanolamine → H+ + CMP + phosphatidylethanolamine (1-16:1, 2-16:1)  (endoplasmic reticulum membrane)
   Genes: EPT1 [YHR123W]

3257. PE methyltransferase (1-16:1, 2-16:1), ER membrane (r_2489_1)
   S-adenosyl-L-methionine + phosphatidylethanolamine (1-16:1, 2-16:1) → H+ + S-adenosyl-L-homocysteine + phosphatidyl-N-methylethanolamine (1-16:1, 2-16:1)  (endoplasmic reticulum membrane)
   Genes: CHO2 [YGR157W]

3258. phosphatidyl-N-methylethanolamine methyltransferase (1-16:1, 2-16:1), ER membrane (r_2497)
   S-adenosyl-L-methionine + phosphatidyl-N-methylethanolamine (1-16:1, 2-16:1) → H+ + S-adenosyl-L-homocysteine + phosphatidyl-N,N-dimethylethanolamine (1-16:1, 2-16:1)  (endoplasmic reticulum membrane)
   Genes: OPI3 [YJR073C]

3259. phosphatidyl-N,N-dimethylethanolamine methyltransferase (1-16:1, 2-16:1), ER membrane (r_2505)
   S-adenosyl-L-methionine + phosphatidyl-N,N-dimethylethanolamine (1-16:1, 2-16:1) → H+ + S-adenosyl-L-homocysteine + phosphatidylcholine (1-16:1, 2-16:1)  (endoplasmic reticulum membrane)
   Genes: OPI3 [YJR073C]

3260. PC (1-16:1, 2-16:1) diacylglycerol (1-16:0, 2-16:1) acyltransferase, ER membrane (r_2949_fwd)
   diglyceride (1-16:0, 2-16:1) + phosphatidylcholine (1-16:1, 2-16:1) → triglyceride (1-16:0, 2-16:1, 3-16:1) + 1-acylglycerophosphocholine (16:1)  (endoplasmic reticulum membrane)
   Genes: LRO1 [YNR008W]

3261. PC (1-16:0, 2-16:1) diacylglycerol (1-16:0, 2-16:1) acyltransferase, ER membrane (r_2948_rvs)
   triglyceride (1-16:0, 2-16:1, 3-16:1) + 1-acylglycerophosphocholine (16:0) → diglyceride (1-16:0, 2-16:1) + phosphatidylcholine (1-16:0, 2-16:1)  (endoplasmic reticulum membrane)
   Genes: LRO1 [YNR008W]

3262. cholinephosphotransferase (1-16:0, 2-16:1), ER membrane (r_2528_2)
   diglyceride (1-16:0, 2-16:1) + CDP-choline → H+ + CMP + phosphatidylcholine (1-16:0, 2-16:1)  (endoplasmic reticulum membrane)
   Genes: CPT1 [YNL130C]

3263. PC (1-16:0, 2-16:1) diacylglycerol (1-18:0, 2-16:1) acyltransferase, ER membrane (r_2964_fwd)
   diglyceride (1-18:0, 2-16:1) + phosphatidylcholine (1-16:0, 2-16:1) → triglyceride (1-18:0, 2-16:1, 3-16:1) + 1-acylglycerophosphocholine (16:0)  (endoplasmic reticulum membrane)
   Genes: LRO1 [YNR008W]

3264. PE (1-16:0, 2-16:1) diacylglycerol (1-18:0, 2-16:1) acyltransferase, ER membrane (r_2900_rvs)
   triglyceride (1-18:0, 2-16:1, 3-16:1) + 1-acylglycerophosphoethanolamine (16:0) → diglyceride (1-18:0, 2-16:1) + phosphatidylethanolamine (1-16:0, 2-16:1)  (endoplasmic reticulum membrane)
   Genes: LRO1 [YNR008W]

3265. diacylglycerol acyltransferase (1-18:0, 2-16:1, 3-16:0), ER membrane (r_2372_1)
   palmitoyl-CoA + diglyceride (1-18:0, 2-16:1) → CoA + triglyceride (1-18:0, 2-16:1, 3-16:0)  (endoplasmic reticulum membrane)
   Genes: ARE1 [YCR048W]

3266. diacylglycerol acyltransferase (1-18:0, 2-16:1, 3-16:0), ER membrane (r_2372_2)
   palmitoyl-CoA + diglyceride (1-18:0, 2-16:1) → CoA + triglyceride (1-18:0, 2-16:1, 3-16:0)  (endoplasmic reticulum membrane)
   Genes: ARE2 [YNR019W]

3267. diacylglycerol acyltransferase (1-18:0, 2-16:1, 3-16:0), ER membrane (r_2372_3)
   palmitoyl-CoA + diglyceride (1-18:0, 2-16:1) → CoA + triglyceride (1-18:0, 2-16:1, 3-16:0)  (endoplasmic reticulum membrane)
   Genes: DGA1 [YOR245C]

3268. diacylglycerol acyltransferase (1-18:0, 2-16:1, 3-16:1), ER membrane (r_2380_1)
   palmitoleoyl-CoA(4-) + diglyceride (1-18:0, 2-16:1) → CoA + triglyceride (1-18:0, 2-16:1, 3-16:1)  (endoplasmic reticulum membrane)
   Genes: ARE1 [YCR048W]

3269. PE (1-16:1, 2-16:1) diacylglycerol (1-18:0, 2-16:1) acyltransferase, ER membrane (r_2901_rvs)
   triglyceride (1-18:0, 2-16:1, 3-16:1) + 1-acylglycerophosphoethanolamine (16:1) → diglyceride (1-18:0, 2-16:1) + phosphatidylethanolamine (1-16:1, 2-16:1)  (endoplasmic reticulum membrane)
   Genes: LRO1 [YNR008W]

3270. diacylglycerol acyltransferase (1-18:0, 2-16:1, 3-16:1), ER membrane (r_2380_2)
   palmitoleoyl-CoA(4-) + diglyceride (1-18:0, 2-16:1) → CoA + triglyceride (1-18:0, 2-16:1, 3-16:1)  (endoplasmic reticulum membrane)
   Genes: ARE2 [YNR019W]

3271. PE (1-18:0, 2-16:1) diacylglycerol (1-18:0, 2-16:1) acyltransferase, ER membrane (r_2902_rvs)
   triglyceride (1-18:0, 2-16:1, 3-16:1) + 1-acylglycerophosphoethanolamine (18:0) → diglyceride (1-18:0, 2-16:1) + phosphatidylethanolamine (1-18:0, 2-16:1)  (endoplasmic reticulum membrane)
   Genes: LRO1 [YNR008W]

3272. diacylglycerol acyltransferase (1-18:0, 2-16:1, 3-16:1), ER membrane (r_2380_3)
   palmitoleoyl-CoA(4-) + diglyceride (1-18:0, 2-16:1) → CoA + triglyceride (1-18:0, 2-16:1, 3-16:1)  (endoplasmic reticulum membrane)
   Genes: DGA1 [YOR245C]

3273. PE (1-18:1, 2-16:1) diacylglycerol (1-18:0, 2-16:1) acyltransferase, ER membrane (r_2903_rvs)
   triglyceride (1-18:0, 2-16:1, 3-16:1) + 1-acylglycerophosphoethanolamine (18:1) → diglyceride (1-18:0, 2-16:1) + phosphatidylethanolamine (1-18:1, 2-16:1)  (endoplasmic reticulum membrane)
   Genes: LRO1 [YNR008W]

3274. diacylglycerol acyltransferase (1-18:0, 2-16:1, 3-18:0), ER membrane (r_2388_1)
   stearoyl-CoA + diglyceride (1-18:0, 2-16:1) → CoA + triglyceride (1-18:0, 2-16:1, 3-18:0)  (endoplasmic reticulum membrane)
   Genes: ARE1 [YCR048W]

3275. diacylglycerol acyltransferase (1-18:0, 2-16:1, 3-18:0), ER membrane (r_2388_2)
   stearoyl-CoA + diglyceride (1-18:0, 2-16:1) → CoA + triglyceride (1-18:0, 2-16:1, 3-18:0)  (endoplasmic reticulum membrane)
   Genes: ARE2 [YNR019W]

3276. diacylglycerol acyltransferase (1-18:0, 2-16:1, 3-18:0), ER membrane (r_2388_3)
   stearoyl-CoA + diglyceride (1-18:0, 2-16:1) → CoA + triglyceride (1-18:0, 2-16:1, 3-18:0)  (endoplasmic reticulum membrane)
   Genes: DGA1 [YOR245C]

3277. diacylglycerol acyltransferase (1-18:0, 2-16:1, 3-18:1), ER membrane (r_2396_1)
   oleoyl-CoA + diglyceride (1-18:0, 2-16:1) → CoA + triglyceride (1-18:0, 2-16:1, 3-18:1)  (endoplasmic reticulum membrane)
   Genes: ARE1 [YCR048W]

3278. PE (1-16:0, 2-18:1) diacylglycerol (1-18:0, 2-16:1) acyltransferase, ER membrane (r_2904_rvs)
   triglyceride (1-18:0, 2-16:1, 3-18:1) + 1-acylglycerophosphoethanolamine (16:0) → diglyceride (1-18:0, 2-16:1) + phosphatidylethanolamine (1-16:0, 2-18:1)  (endoplasmic reticulum membrane)
   Genes: LRO1 [YNR008W]

3279. diacylglycerol acyltransferase (1-18:0, 2-16:1, 3-18:1), ER membrane (r_2396_2)
   oleoyl-CoA + diglyceride (1-18:0, 2-16:1) → CoA + triglyceride (1-18:0, 2-16:1, 3-18:1)  (endoplasmic reticulum membrane)
   Genes: ARE2 [YNR019W]

3280. PE (1-16:1, 2-18:1) diacylglycerol (1-18:0, 2-16:1) acyltransferase, ER membrane (r_2905_rvs)
   triglyceride (1-18:0, 2-16:1, 3-18:1) + 1-acylglycerophosphoethanolamine (16:1) → diglyceride (1-18:0, 2-16:1) + phosphatidylethanolamine (1-16:1, 2-18:1)  (endoplasmic reticulum membrane)
   Genes: LRO1 [YNR008W]

3281. diacylglycerol acyltransferase (1-18:0, 2-16:1, 3-18:1), ER membrane (r_2396_3)
   oleoyl-CoA + diglyceride (1-18:0, 2-16:1) → CoA + triglyceride (1-18:0, 2-16:1, 3-18:1)  (endoplasmic reticulum membrane)
   Genes: DGA1 [YOR245C]

3282. PE (1-18:0, 2-18:1) diacylglycerol (1-18:0, 2-16:1) acyltransferase, ER membrane (r_2906_rvs)
   triglyceride (1-18:0, 2-16:1, 3-18:1) + 1-acylglycerophosphoethanolamine (18:0) → diglyceride (1-18:0, 2-16:1) + phosphatidylethanolamine (1-18:0, 2-18:1)  (endoplasmic reticulum membrane)
   Genes: LRO1 [YNR008W]

3283. DAG kinase (1-18:0, 2-16:1), ER membrane (r_2514)
   diglyceride (1-18:0, 2-16:1) + CTP → H+ + phosphatidate (1-18:0, 2-16:1) + CDP  (endoplasmic reticulum membrane)
   Genes: DGK1 [YOR311C]

3284. PA phosphatase (1-18:0, 2-16:1), ER membrane (r_2348)
   H2O + phosphatidate (1-18:0, 2-16:1) → phosphate + diglyceride (1-18:0, 2-16:1)  (endoplasmic reticulum membrane)
   Genes: PAH1 [YMR165C]

3285. ethanolaminephosphotransferase (1-18:0, 2-16:1), ER membrane (r_2522)
   diglyceride (1-18:0, 2-16:1) + CDP-ethanolamine → H+ + CMP + phosphatidylethanolamine (1-18:0, 2-16:1)  (endoplasmic reticulum membrane)
   Genes: EPT1 [YHR123W]

3286. PE methyltransferase (1-18:0, 2-16:1), ER membrane (r_2490_1)
   S-adenosyl-L-methionine + phosphatidylethanolamine (1-18:0, 2-16:1) → H+ + S-adenosyl-L-homocysteine + phosphatidyl-N-methylethanolamine (1-18:0, 2-16:1)  (endoplasmic reticulum membrane)
   Genes: CHO2 [YGR157W]

3287. phosphatidyl-N-methylethanolamine methyltransferase (1-18:0, 2-16:1), ER membrane (r_2498)
   S-adenosyl-L-methionine + phosphatidyl-N-methylethanolamine (1-18:0, 2-16:1) → H+ + S-adenosyl-L-homocysteine + phosphatidyl-N,N-dimethylethanolamine (1-18:0, 2-16:1)  (endoplasmic reticulum membrane)
   Genes: OPI3 [YJR073C]

3288. phosphatidyl-N,N-dimethylethanolamine methyltransferase (1-18:0, 2-16:1), ER membrane (r_2506)
   S-adenosyl-L-methionine + phosphatidyl-N,N-dimethylethanolamine (1-18:0, 2-16:1) → H+ + S-adenosyl-L-homocysteine + phosphatidylcholine (1-18:0, 2-16:1)  (endoplasmic reticulum membrane)
   Genes: OPI3 [YJR073C]

3289. PC (1-18:0, 2-16:1) diacylglycerol (1-16:0, 2-16:1) acyltransferase, ER membrane (r_2950_fwd)
   diglyceride (1-16:0, 2-16:1) + phosphatidylcholine (1-18:0, 2-16:1) → triglyceride (1-16:0, 2-16:1, 3-16:1) + 1-acylglycerophosphocholine (18:0)  (endoplasmic reticulum membrane)
   Genes: LRO1 [YNR008W]

3290. PC (1-16:1, 2-16:1) diacylglycerol (1-16:0, 2-16:1) acyltransferase, ER membrane (r_2949_rvs)
   triglyceride (1-16:0, 2-16:1, 3-16:1) + 1-acylglycerophosphocholine (16:1) → diglyceride (1-16:0, 2-16:1) + phosphatidylcholine (1-16:1, 2-16:1)  (endoplasmic reticulum membrane)
   Genes: LRO1 [YNR008W]

3291. PE (1-16:0, 2-16:1) diacylglycerol (1-16:0, 2-16:1) acyltransferase, ER membrane (r_2884_fwd)
   diglyceride (1-16:0, 2-16:1) + phosphatidylethanolamine (1-16:0, 2-16:1) → triglyceride (1-16:0, 2-16:1, 3-16:1) + 1-acylglycerophosphoethanolamine (16:0)  (endoplasmic reticulum membrane)
   Genes: LRO1 [YNR008W]

3292. PC (1-18:0, 2-16:1) diacylglycerol (1-16:0, 2-16:1) acyltransferase, ER membrane (r_2950_rvs)
   triglyceride (1-16:0, 2-16:1, 3-16:1) + 1-acylglycerophosphocholine (18:0) → diglyceride (1-16:0, 2-16:1) + phosphatidylcholine (1-18:0, 2-16:1)  (endoplasmic reticulum membrane)
   Genes: LRO1 [YNR008W]

3293. PE (1-16:1, 2-16:1) diacylglycerol (1-16:0, 2-16:1) acyltransferase, ER membrane (r_2885_fwd)
   diglyceride (1-16:0, 2-16:1) + phosphatidylethanolamine (1-16:1, 2-16:1) → triglyceride (1-16:0, 2-16:1, 3-16:1) + 1-acylglycerophosphoethanolamine (16:1)  (endoplasmic reticulum membrane)
   Genes: LRO1 [YNR008W]

3294. PC (1-18:1, 2-16:1) diacylglycerol (1-16:0, 2-16:1) acyltransferase, ER membrane (r_2951_rvs)
   triglyceride (1-16:0, 2-16:1, 3-16:1) + 1-acylglycerophosphocholine (18:1) → diglyceride (1-16:0, 2-16:1) + phosphatidylcholine (1-18:1, 2-16:1)  (endoplasmic reticulum membrane)
   Genes: LRO1 [YNR008W]

3295. PE (1-18:0, 2-16:1) diacylglycerol (1-16:0, 2-16:1) acyltransferase, ER membrane (r_2886_fwd)
   diglyceride (1-16:0, 2-16:1) + phosphatidylethanolamine (1-18:0, 2-16:1) → triglyceride (1-16:0, 2-16:1, 3-16:1) + 1-acylglycerophosphoethanolamine (18:0)  (endoplasmic reticulum membrane)
   Genes: LRO1 [YNR008W]

3296. PE (1-18:0, 2-16:1) diacylglycerol (1-16:0, 2-18:1) acyltransferase, ER membrane (r_2918_rvs)
   triglyceride (1-16:0, 2-18:1, 3-16:1) + 1-acylglycerophosphoethanolamine (18:0) → diglyceride (1-16:0, 2-18:1) + phosphatidylethanolamine (1-18:0, 2-16:1)  (endoplasmic reticulum membrane)
   Genes: LRO1 [YNR008W]

3297. diacylglycerol acyltransferase (1-16:0, 2-18:1, 3-16:0), ER membrane (r_2369_1)
   palmitoyl-CoA + diglyceride (1-16:0, 2-18:1) → CoA + triglyceride (1-16:0, 2-18:1, 3-16:0)  (endoplasmic reticulum membrane)
   Genes: ARE1 [YCR048W]

3298. diacylglycerol acyltransferase (1-16:0, 2-18:1, 3-16:0), ER membrane (r_2369_2)
   palmitoyl-CoA + diglyceride (1-16:0, 2-18:1) → CoA + triglyceride (1-16:0, 2-18:1, 3-16:0)  (endoplasmic reticulum membrane)
   Genes: ARE2 [YNR019W]

3299. diacylglycerol acyltransferase (1-16:0, 2-18:1, 3-16:0), ER membrane (r_2369_3)
   palmitoyl-CoA + diglyceride (1-16:0, 2-18:1) → CoA + triglyceride (1-16:0, 2-18:1, 3-16:0)  (endoplasmic reticulum membrane)
   Genes: DGA1 [YOR245C]

3300. diacylglycerol acyltransferase (1-16:0, 2-18:1, 3-16:1), ER membrane (r_2377_1)
   palmitoleoyl-CoA(4-) + diglyceride (1-16:0, 2-18:1) → CoA + triglyceride (1-16:0, 2-18:1, 3-16:1)  (endoplasmic reticulum membrane)
   Genes: ARE1 [YCR048W]

3301. PE (1-16:0, 2-16:1) diacylglycerol (1-16:0, 2-18:1) acyltransferase, ER membrane (r_2916_rvs)
   triglyceride (1-16:0, 2-18:1, 3-16:1) + 1-acylglycerophosphoethanolamine (16:0) → diglyceride (1-16:0, 2-18:1) + phosphatidylethanolamine (1-16:0, 2-16:1)  (endoplasmic reticulum membrane)
   Genes: LRO1 [YNR008W]

3302. diacylglycerol acyltransferase (1-16:0, 2-18:1, 3-16:1), ER membrane (r_2377_2)
   palmitoleoyl-CoA(4-) + diglyceride (1-16:0, 2-18:1) → CoA + triglyceride (1-16:0, 2-18:1, 3-16:1)  (endoplasmic reticulum membrane)
   Genes: ARE2 [YNR019W]

3303. PE (1-16:1, 2-16:1) diacylglycerol (1-16:0, 2-18:1) acyltransferase, ER membrane (r_2917_rvs)
   triglyceride (1-16:0, 2-18:1, 3-16:1) + 1-acylglycerophosphoethanolamine (16:1) → diglyceride (1-16:0, 2-18:1) + phosphatidylethanolamine (1-16:1, 2-16:1)  (endoplasmic reticulum membrane)
   Genes: LRO1 [YNR008W]

3304. diacylglycerol acyltransferase (1-16:0, 2-18:1, 3-16:1), ER membrane (r_2377_3)
   palmitoleoyl-CoA(4-) + diglyceride (1-16:0, 2-18:1) → CoA + triglyceride (1-16:0, 2-18:1, 3-16:1)  (endoplasmic reticulum membrane)
   Genes: DGA1 [YOR245C]

3305. PE (1-18:1, 2-16:1) diacylglycerol (1-16:0, 2-18:1) acyltransferase, ER membrane (r_2919_rvs)
   triglyceride (1-16:0, 2-18:1, 3-16:1) + 1-acylglycerophosphoethanolamine (18:1) → diglyceride (1-16:0, 2-18:1) + phosphatidylethanolamine (1-18:1, 2-16:1)  (endoplasmic reticulum membrane)
   Genes: LRO1 [YNR008W]

3306. diacylglycerol acyltransferase (1-16:0, 2-18:1, 3-18:0), ER membrane (r_2385_1)
   stearoyl-CoA + diglyceride (1-16:0, 2-18:1) → CoA + triglyceride (1-16:0, 2-18:1, 3-18:0)  (endoplasmic reticulum membrane)
   Genes: ARE1 [YCR048W]

3307. diacylglycerol acyltransferase (1-16:0, 2-18:1, 3-18:0), ER membrane (r_2385_2)
   stearoyl-CoA + diglyceride (1-16:0, 2-18:1) → CoA + triglyceride (1-16:0, 2-18:1, 3-18:0)  (endoplasmic reticulum membrane)
   Genes: ARE2 [YNR019W]

3308. diacylglycerol acyltransferase (1-16:0, 2-18:1, 3-18:0), ER membrane (r_2385_3)
   stearoyl-CoA + diglyceride (1-16:0, 2-18:1) → CoA + triglyceride (1-16:0, 2-18:1, 3-18:0)  (endoplasmic reticulum membrane)
   Genes: DGA1 [YOR245C]

3309. diacylglycerol acyltransferase (1-16:0, 2-18:1, 3-18:1), ER membrane (r_2393_1)
   oleoyl-CoA + diglyceride (1-16:0, 2-18:1) → CoA + triglyceride (1-16:0, 2-18:1, 3-18:1)  (endoplasmic reticulum membrane)
   Genes: ARE1 [YCR048W]

3310. PE (1-16:0, 2-18:1) diacylglycerol (1-16:0, 2-18:1) acyltransferase, ER membrane (r_2920_rvs)
   triglyceride (1-16:0, 2-18:1, 3-18:1) + 1-acylglycerophosphoethanolamine (16:0) → diglyceride (1-16:0, 2-18:1) + phosphatidylethanolamine (1-16:0, 2-18:1)  (endoplasmic reticulum membrane)
   Genes: LRO1 [YNR008W]

3311. diacylglycerol acyltransferase (1-16:0, 2-18:1, 3-18:1), ER membrane (r_2393_2)
   oleoyl-CoA + diglyceride (1-16:0, 2-18:1) → CoA + triglyceride (1-16:0, 2-18:1, 3-18:1)  (endoplasmic reticulum membrane)
   Genes: ARE2 [YNR019W]

3312. PE (1-16:1, 2-18:1) diacylglycerol (1-16:0, 2-18:1) acyltransferase, ER membrane (r_2921_rvs)
   triglyceride (1-16:0, 2-18:1, 3-18:1) + 1-acylglycerophosphoethanolamine (16:1) → diglyceride (1-16:0, 2-18:1) + phosphatidylethanolamine (1-16:1, 2-18:1)  (endoplasmic reticulum membrane)
   Genes: LRO1 [YNR008W]

3313. diacylglycerol acyltransferase (1-16:0, 2-18:1, 3-18:1), ER membrane (r_2393_3)
   oleoyl-CoA + diglyceride (1-16:0, 2-18:1) → CoA + triglyceride (1-16:0, 2-18:1, 3-18:1)  (endoplasmic reticulum membrane)
   Genes: DGA1 [YOR245C]

3314. PE (1-18:0, 2-18:1) diacylglycerol (1-16:0, 2-18:1) acyltransferase, ER membrane (r_2922_rvs)
   triglyceride (1-16:0, 2-18:1, 3-18:1) + 1-acylglycerophosphoethanolamine (18:0) → diglyceride (1-16:0, 2-18:1) + phosphatidylethanolamine (1-18:0, 2-18:1)  (endoplasmic reticulum membrane)
   Genes: LRO1 [YNR008W]

3315. DAG kinase (1-16:0, 2-18:1), ER membrane (r_2516)
   diglyceride (1-16:0, 2-18:1) + CTP → H+ + phosphatidate (1-16:0, 2-18:1) + CDP  (endoplasmic reticulum membrane)
   Genes: DGK1 [YOR311C]

3316. PA phosphatase (1-16:0, 2-18:1), ER membrane (r_2345)
   H2O + phosphatidate (1-16:0, 2-18:1) → phosphate + diglyceride (1-16:0, 2-18:1)  (endoplasmic reticulum membrane)
   Genes: PAH1 [YMR165C]

3317. ethanolaminephosphotransferase (1-16:0, 2-18:1), ER membrane (r_2524)
   diglyceride (1-16:0, 2-18:1) + CDP-ethanolamine → H+ + CMP + phosphatidylethanolamine (1-16:0, 2-18:1)  (endoplasmic reticulum membrane)
   Genes: EPT1 [YHR123W]

3318. PE methyltransferase (1-16:0, 2-18:1), ER membrane (r_2492_1)
   S-adenosyl-L-methionine + phosphatidylethanolamine (1-16:0, 2-18:1) → H+ + S-adenosyl-L-homocysteine + phosphatidyl-N-methylethanolamine (1-16:0, 2-18:1)  (endoplasmic reticulum membrane)
   Genes: CHO2 [YGR157W]

3319. phosphatidyl-N-methylethanolamine methyltransferase (1-16:0, 2-18:1), ER membrane (r_2500)
   S-adenosyl-L-methionine + phosphatidyl-N-methylethanolamine (1-16:0, 2-18:1) → H+ + S-adenosyl-L-homocysteine + phosphatidyl-N,N-dimethylethanolamine (1-16:0, 2-18:1)  (endoplasmic reticulum membrane)
   Genes: OPI3 [YJR073C]

3320. phosphatidyl-N,N-dimethylethanolamine methyltransferase (1-16:0, 2-18:1), ER membrane (r_2508)
   S-adenosyl-L-methionine + phosphatidyl-N,N-dimethylethanolamine (1-16:0, 2-18:1) → H+ + S-adenosyl-L-homocysteine + phosphatidylcholine (1-16:0, 2-18:1)  (endoplasmic reticulum membrane)
   Genes: OPI3 [YJR073C]

3321. PC (1-16:0, 2-18:1) diacylglycerol (1-16:0, 2-16:1) acyltransferase, ER membrane (r_2952_fwd)
   diglyceride (1-16:0, 2-16:1) + phosphatidylcholine (1-16:0, 2-18:1) → triglyceride (1-16:0, 2-16:1, 3-18:1) + 1-acylglycerophosphocholine (16:0)  (endoplasmic reticulum membrane)
   Genes: LRO1 [YNR008W]

3322. PE (1-18:1, 2-18:1) diacylglycerol (1-16:0, 2-16:1) acyltransferase, ER membrane (r_2891_rvs)
   triglyceride (1-16:0, 2-16:1, 3-18:1) + 1-acylglycerophosphoethanolamine (18:1) → diglyceride (1-16:0, 2-16:1) + phosphatidylethanolamine (1-18:1, 2-18:1)  (endoplasmic reticulum membrane)
   Genes: LRO1 [YNR008W]

3323. PE (1-18:1, 2-16:1) diacylglycerol (1-16:0, 2-16:1) acyltransferase, ER membrane (r_2887_fwd)
   diglyceride (1-16:0, 2-16:1) + phosphatidylethanolamine (1-18:1, 2-16:1) → triglyceride (1-16:0, 2-16:1, 3-16:1) + 1-acylglycerophosphoethanolamine (18:1)  (endoplasmic reticulum membrane)
   Genes: LRO1 [YNR008W]

3324. PE (1-18:1, 2-18:1) diacylglycerol (1-16:1, 2-16:1) acyltransferase, ER membrane (r_2899_rvs)
   triglyceride (1-16:1, 2-16:1, 3-18:1) + 1-acylglycerophosphoethanolamine (18:1) → diglyceride (1-16:1, 2-16:1) + phosphatidylethanolamine (1-18:1, 2-18:1)  (endoplasmic reticulum membrane)
   Genes: LRO1 [YNR008W]

3325. cholinephosphotransferase (1-16:1, 2-16:1), ER membrane (r_2529_1)
   diglyceride (1-16:1, 2-16:1) + CDP-choline → H+ + CMP + phosphatidylcholine (1-16:1, 2-16:1)  (endoplasmic reticulum membrane)
   Genes: EPT1 [YHR123W]

3326. PC (1-16:1, 2-16:1) diacylglycerol (1-16:1, 2-16:1) acyltransferase, ER membrane (r_2957_fwd)
   diglyceride (1-16:1, 2-16:1) + phosphatidylcholine (1-16:1, 2-16:1) → triglyceride (1-16:1, 2-16:1, 3-16:1) + 1-acylglycerophosphocholine (16:1)  (endoplasmic reticulum membrane)
   Genes: LRO1 [YNR008W]

3327. PC (1-16:0, 2-16:1) diacylglycerol (1-16:1, 2-16:1) acyltransferase, ER membrane (r_2956_rvs)
   triglyceride (1-16:1, 2-16:1, 3-16:1) + 1-acylglycerophosphocholine (16:0) → diglyceride (1-16:1, 2-16:1) + phosphatidylcholine (1-16:0, 2-16:1)  (endoplasmic reticulum membrane)
   Genes: LRO1 [YNR008W]

3328. cholinephosphotransferase (1-16:1, 2-16:1), ER membrane (r_2529_2)
   diglyceride (1-16:1, 2-16:1) + CDP-choline → H+ + CMP + phosphatidylcholine (1-16:1, 2-16:1)  (endoplasmic reticulum membrane)
   Genes: CPT1 [YNL130C]

3329. PC (1-16:1, 2-16:1) diacylglycerol (1-18:0, 2-16:1) acyltransferase, ER membrane (r_2965_fwd)
   diglyceride (1-18:0, 2-16:1) + phosphatidylcholine (1-16:1, 2-16:1) → triglyceride (1-18:0, 2-16:1, 3-16:1) + 1-acylglycerophosphocholine (16:1)  (endoplasmic reticulum membrane)
   Genes: LRO1 [YNR008W]

3330. PC (1-16:0, 2-16:1) diacylglycerol (1-18:0, 2-16:1) acyltransferase, ER membrane (r_2964_rvs)
   triglyceride (1-18:0, 2-16:1, 3-16:1) + 1-acylglycerophosphocholine (16:0) → diglyceride (1-18:0, 2-16:1) + phosphatidylcholine (1-16:0, 2-16:1)  (endoplasmic reticulum membrane)
   Genes: LRO1 [YNR008W]

3331. cholinephosphotransferase (1-18:0, 2-16:1), ER membrane (r_2530_1)
   diglyceride (1-18:0, 2-16:1) + CDP-choline → H+ + CMP + phosphatidylcholine (1-18:0, 2-16:1)  (endoplasmic reticulum membrane)
   Genes: EPT1 [YHR123W]

3332. PC (1-18:0, 2-16:1) diacylglycerol (1-16:1, 2-16:1) acyltransferase, ER membrane (r_2958_fwd)
   diglyceride (1-16:1, 2-16:1) + phosphatidylcholine (1-18:0, 2-16:1) → triglyceride (1-16:1, 2-16:1, 3-16:1) + 1-acylglycerophosphocholine (18:0)  (endoplasmic reticulum membrane)
   Genes: LRO1 [YNR008W]

3333. PC (1-16:1, 2-16:1) diacylglycerol (1-16:1, 2-16:1) acyltransferase, ER membrane (r_2957_rvs)
   triglyceride (1-16:1, 2-16:1, 3-16:1) + 1-acylglycerophosphocholine (16:1) → diglyceride (1-16:1, 2-16:1) + phosphatidylcholine (1-16:1, 2-16:1)  (endoplasmic reticulum membrane)
   Genes: LRO1 [YNR008W]

3334. PE (1-16:0, 2-16:1) diacylglycerol (1-16:1, 2-16:1) acyltransferase, ER membrane (r_2892_fwd)
   diglyceride (1-16:1, 2-16:1) + phosphatidylethanolamine (1-16:0, 2-16:1) → triglyceride (1-16:1, 2-16:1, 3-16:1) + 1-acylglycerophosphoethanolamine (16:0)  (endoplasmic reticulum membrane)
   Genes: LRO1 [YNR008W]

3335. PC (1-18:0, 2-16:1) diacylglycerol (1-16:1, 2-16:1) acyltransferase, ER membrane (r_2958_rvs)
   triglyceride (1-16:1, 2-16:1, 3-16:1) + 1-acylglycerophosphocholine (18:0) → diglyceride (1-16:1, 2-16:1) + phosphatidylcholine (1-18:0, 2-16:1)  (endoplasmic reticulum membrane)
   Genes: LRO1 [YNR008W]

3336. PE (1-16:1, 2-16:1) diacylglycerol (1-16:1, 2-16:1) acyltransferase, ER membrane (r_2893_fwd)
   diglyceride (1-16:1, 2-16:1) + phosphatidylethanolamine (1-16:1, 2-16:1) → triglyceride (1-16:1, 2-16:1, 3-16:1) + 1-acylglycerophosphoethanolamine (16:1)  (endoplasmic reticulum membrane)
   Genes: LRO1 [YNR008W]

3337. PC (1-18:1, 2-16:1) diacylglycerol (1-16:1, 2-16:1) acyltransferase, ER membrane (r_2959_rvs)
   triglyceride (1-16:1, 2-16:1, 3-16:1) + 1-acylglycerophosphocholine (18:1) → diglyceride (1-16:1, 2-16:1) + phosphatidylcholine (1-18:1, 2-16:1)  (endoplasmic reticulum membrane)
   Genes: LRO1 [YNR008W]

3338. PE (1-18:0, 2-16:1) diacylglycerol (1-16:1, 2-16:1) acyltransferase, ER membrane (r_2894_fwd)
   diglyceride (1-16:1, 2-16:1) + phosphatidylethanolamine (1-18:0, 2-16:1) → triglyceride (1-16:1, 2-16:1, 3-16:1) + 1-acylglycerophosphoethanolamine (18:0)  (endoplasmic reticulum membrane)
   Genes: LRO1 [YNR008W]

3339. PE (1-18:0, 2-16:1) diacylglycerol (1-16:1, 2-18:1) acyltransferase, ER membrane (r_2926_rvs)
   triglyceride (1-16:1, 2-18:1, 3-16:1) + 1-acylglycerophosphoethanolamine (18:0) → diglyceride (1-16:1, 2-18:1) + phosphatidylethanolamine (1-18:0, 2-16:1)  (endoplasmic reticulum membrane)
   Genes: LRO1 [YNR008W]

3340. diacylglycerol acyltransferase (1-16:1, 2-18:1, 3-16:0), ER membrane (r_2371_1)
   palmitoyl-CoA + diglyceride (1-16:1, 2-18:1) → CoA + triglyceride (1-16:1, 2-18:1, 3-16:0)  (endoplasmic reticulum membrane)
   Genes: ARE1 [YCR048W]

3341. diacylglycerol acyltransferase (1-16:1, 2-18:1, 3-16:0), ER membrane (r_2371_2)
   palmitoyl-CoA + diglyceride (1-16:1, 2-18:1) → CoA + triglyceride (1-16:1, 2-18:1, 3-16:0)  (endoplasmic reticulum membrane)
   Genes: ARE2 [YNR019W]

3342. diacylglycerol acyltransferase (1-16:1, 2-18:1, 3-16:0), ER membrane (r_2371_3)
   palmitoyl-CoA + diglyceride (1-16:1, 2-18:1) → CoA + triglyceride (1-16:1, 2-18:1, 3-16:0)  (endoplasmic reticulum membrane)
   Genes: DGA1 [YOR245C]

3343. diacylglycerol acyltransferase (1-16:1, 2-18:1, 3-16:1), ER membrane (r_2379_1)
   palmitoleoyl-CoA(4-) + diglyceride (1-16:1, 2-18:1) → CoA + triglyceride (1-16:1, 2-18:1, 3-16:1)  (endoplasmic reticulum membrane)
   Genes: ARE1 [YCR048W]

3344. PE (1-16:0, 2-16:1) diacylglycerol (1-16:1, 2-18:1) acyltransferase, ER membrane (r_2924_rvs)
   triglyceride (1-16:1, 2-18:1, 3-16:1) + 1-acylglycerophosphoethanolamine (16:0) → diglyceride (1-16:1, 2-18:1) + phosphatidylethanolamine (1-16:0, 2-16:1)  (endoplasmic reticulum membrane)
   Genes: LRO1 [YNR008W]

3345. diacylglycerol acyltransferase (1-16:1, 2-18:1, 3-16:1), ER membrane (r_2379_2)
   palmitoleoyl-CoA(4-) + diglyceride (1-16:1, 2-18:1) → CoA + triglyceride (1-16:1, 2-18:1, 3-16:1)  (endoplasmic reticulum membrane)
   Genes: ARE2 [YNR019W]

3346. PE (1-16:1, 2-16:1) diacylglycerol (1-16:1, 2-18:1) acyltransferase, ER membrane (r_2925_rvs)
   triglyceride (1-16:1, 2-18:1, 3-16:1) + 1-acylglycerophosphoethanolamine (16:1) → diglyceride (1-16:1, 2-18:1) + phosphatidylethanolamine (1-16:1, 2-16:1)  (endoplasmic reticulum membrane)
   Genes: LRO1 [YNR008W]

3347. diacylglycerol acyltransferase (1-16:1, 2-18:1, 3-16:1), ER membrane (r_2379_3)
   palmitoleoyl-CoA(4-) + diglyceride (1-16:1, 2-18:1) → CoA + triglyceride (1-16:1, 2-18:1, 3-16:1)  (endoplasmic reticulum membrane)
   Genes: DGA1 [YOR245C]

3348. PE (1-18:1, 2-16:1) diacylglycerol (1-16:1, 2-18:1) acyltransferase, ER membrane (r_2927_rvs)
   triglyceride (1-16:1, 2-18:1, 3-16:1) + 1-acylglycerophosphoethanolamine (18:1) → diglyceride (1-16:1, 2-18:1) + phosphatidylethanolamine (1-18:1, 2-16:1)  (endoplasmic reticulum membrane)
   Genes: LRO1 [YNR008W]

3349. diacylglycerol acyltransferase (1-16:1, 2-18:1, 3-18:0), ER membrane (r_2387_1)
   stearoyl-CoA + diglyceride (1-16:1, 2-18:1) → CoA + triglyceride (1-16:1, 2-18:1, 3-18:0)  (endoplasmic reticulum membrane)
   Genes: ARE1 [YCR048W]

3350. diacylglycerol acyltransferase (1-16:1, 2-18:1, 3-18:0), ER membrane (r_2387_2)
   stearoyl-CoA + diglyceride (1-16:1, 2-18:1) → CoA + triglyceride (1-16:1, 2-18:1, 3-18:0)  (endoplasmic reticulum membrane)
   Genes: ARE2 [YNR019W]

3351. diacylglycerol acyltransferase (1-16:1, 2-18:1, 3-18:0), ER membrane (r_2387_3)
   stearoyl-CoA + diglyceride (1-16:1, 2-18:1) → CoA + triglyceride (1-16:1, 2-18:1, 3-18:0)  (endoplasmic reticulum membrane)
   Genes: DGA1 [YOR245C]

3352. diacylglycerol acyltransferase (1-16:1, 2-18:1, 3-18:1), ER membrane (r_2395_1)
   oleoyl-CoA + diglyceride (1-16:1, 2-18:1) → CoA + triglyceride (1-16:1, 2-18:1, 3-18:1)  (endoplasmic reticulum membrane)
   Genes: ARE1 [YCR048W]

3353. PE (1-16:0, 2-18:1) diacylglycerol (1-16:1, 2-18:1) acyltransferase, ER membrane (r_2928_rvs)
   triglyceride (1-16:1, 2-18:1, 3-18:1) + 1-acylglycerophosphoethanolamine (16:0) → diglyceride (1-16:1, 2-18:1) + phosphatidylethanolamine (1-16:0, 2-18:1)  (endoplasmic reticulum membrane)
   Genes: LRO1 [YNR008W]

3354. diacylglycerol acyltransferase (1-16:1, 2-18:1, 3-18:1), ER membrane (r_2395_2)
   oleoyl-CoA + diglyceride (1-16:1, 2-18:1) → CoA + triglyceride (1-16:1, 2-18:1, 3-18:1)  (endoplasmic reticulum membrane)
   Genes: ARE2 [YNR019W]

3355. PE (1-16:1, 2-18:1) diacylglycerol (1-16:1, 2-18:1) acyltransferase, ER membrane (r_2929_rvs)
   triglyceride (1-16:1, 2-18:1, 3-18:1) + 1-acylglycerophosphoethanolamine (16:1) → diglyceride (1-16:1, 2-18:1) + phosphatidylethanolamine (1-16:1, 2-18:1)  (endoplasmic reticulum membrane)
   Genes: LRO1 [YNR008W]

3356. diacylglycerol acyltransferase (1-16:1, 2-18:1, 3-18:1), ER membrane (r_2395_3)
   oleoyl-CoA + diglyceride (1-16:1, 2-18:1) → CoA + triglyceride (1-16:1, 2-18:1, 3-18:1)  (endoplasmic reticulum membrane)
   Genes: DGA1 [YOR245C]

3357. PE (1-18:0, 2-18:1) diacylglycerol (1-16:1, 2-18:1) acyltransferase, ER membrane (r_2930_rvs)
   triglyceride (1-16:1, 2-18:1, 3-18:1) + 1-acylglycerophosphoethanolamine (18:0) → diglyceride (1-16:1, 2-18:1) + phosphatidylethanolamine (1-18:0, 2-18:1)  (endoplasmic reticulum membrane)
   Genes: LRO1 [YNR008W]

3358. DAG kinase (1-16:1, 2-18:1), ER membrane (r_2517)
   diglyceride (1-16:1, 2-18:1) + CTP → H+ + phosphatidate (1-16:1, 2-18:1) + CDP  (endoplasmic reticulum membrane)
   Genes: DGK1 [YOR311C]

3359. PA phosphatase (1-16:1, 2-18:1), ER membrane (r_2347)
   H2O + phosphatidate (1-16:1, 2-18:1) → phosphate + diglyceride (1-16:1, 2-18:1)  (endoplasmic reticulum membrane)
   Genes: PAH1 [YMR165C]

3360. ethanolaminephosphotransferase (1-16:1, 2-18:1), ER membrane (r_2525)
   diglyceride (1-16:1, 2-18:1) + CDP-ethanolamine → H+ + CMP + phosphatidylethanolamine (1-16:1, 2-18:1)  (endoplasmic reticulum membrane)
   Genes: EPT1 [YHR123W]

3361. PE methyltransferase (1-16:1, 2-18:1), ER membrane (r_2493_1)
   S-adenosyl-L-methionine + phosphatidylethanolamine (1-16:1, 2-18:1) → H+ + S-adenosyl-L-homocysteine + phosphatidyl-N-methylethanolamine (1-16:1, 2-18:1)  (endoplasmic reticulum membrane)
   Genes: CHO2 [YGR157W]

3362. phosphatidyl-N-methylethanolamine methyltransferase (1-16:1, 2-18:1), ER membrane (r_2501)
   S-adenosyl-L-methionine + phosphatidyl-N-methylethanolamine (1-16:1, 2-18:1) → H+ + S-adenosyl-L-homocysteine + phosphatidyl-N,N-dimethylethanolamine (1-16:1, 2-18:1)  (endoplasmic reticulum membrane)
   Genes: OPI3 [YJR073C]

3363. phosphatidyl-N,N-dimethylethanolamine methyltransferase (1-16:1, 2-18:1), ER membrane (r_2509)
   S-adenosyl-L-methionine + phosphatidyl-N,N-dimethylethanolamine (1-16:1, 2-18:1) → H+ + S-adenosyl-L-homocysteine + phosphatidylcholine (1-16:1, 2-18:1)  (endoplasmic reticulum membrane)
   Genes: OPI3 [YJR073C]

3364. PC (1-16:1, 2-18:1) diacylglycerol (1-16:0, 2-16:1) acyltransferase, ER membrane (r_2953_fwd)
   diglyceride (1-16:0, 2-16:1) + phosphatidylcholine (1-16:1, 2-18:1) → triglyceride (1-16:0, 2-16:1, 3-18:1) + 1-acylglycerophosphocholine (16:1)  (endoplasmic reticulum membrane)
   Genes: LRO1 [YNR008W]

3365. PC (1-16:0, 2-18:1) diacylglycerol (1-16:0, 2-16:1) acyltransferase, ER membrane (r_2952_rvs)
   triglyceride (1-16:0, 2-16:1, 3-18:1) + 1-acylglycerophosphocholine (16:0) → diglyceride (1-16:0, 2-16:1) + phosphatidylcholine (1-16:0, 2-18:1)  (endoplasmic reticulum membrane)
   Genes: LRO1 [YNR008W]

3366. PE (1-16:0, 2-18:1) diacylglycerol (1-16:0, 2-16:1) acyltransferase, ER membrane (r_2888_fwd)
   diglyceride (1-16:0, 2-16:1) + phosphatidylethanolamine (1-16:0, 2-18:1) → triglyceride (1-16:0, 2-16:1, 3-18:1) + 1-acylglycerophosphoethanolamine (16:0)  (endoplasmic reticulum membrane)
   Genes: LRO1 [YNR008W]

3367. PC (1-16:1, 2-18:1) diacylglycerol (1-16:0, 2-16:1) acyltransferase, ER membrane (r_2953_rvs)
   triglyceride (1-16:0, 2-16:1, 3-18:1) + 1-acylglycerophosphocholine (16:1) → diglyceride (1-16:0, 2-16:1) + phosphatidylcholine (1-16:1, 2-18:1)  (endoplasmic reticulum membrane)
   Genes: LRO1 [YNR008W]

3368. PE (1-16:1, 2-18:1) diacylglycerol (1-16:0, 2-16:1) acyltransferase, ER membrane (r_2889_fwd)
   diglyceride (1-16:0, 2-16:1) + phosphatidylethanolamine (1-16:1, 2-18:1) → triglyceride (1-16:0, 2-16:1, 3-18:1) + 1-acylglycerophosphoethanolamine (16:1)  (endoplasmic reticulum membrane)
   Genes: LRO1 [YNR008W]

3369. PC (1-18:0, 2-18:1) diacylglycerol (1-16:0, 2-16:1) acyltransferase, ER membrane (r_2954_rvs)
   triglyceride (1-16:0, 2-16:1, 3-18:1) + 1-acylglycerophosphocholine (18:0) → diglyceride (1-16:0, 2-16:1) + phosphatidylcholine (1-18:0, 2-18:1)  (endoplasmic reticulum membrane)
   Genes: LRO1 [YNR008W]

3370. PE (1-18:0, 2-18:1) diacylglycerol (1-16:0, 2-16:1) acyltransferase, ER membrane (r_2890_fwd)
   diglyceride (1-16:0, 2-16:1) + phosphatidylethanolamine (1-18:0, 2-18:1) → triglyceride (1-16:0, 2-16:1, 3-18:1) + 1-acylglycerophosphoethanolamine (18:0)  (endoplasmic reticulum membrane)
   Genes: LRO1 [YNR008W]

3371. PC (1-18:1, 2-18:1) diacylglycerol (1-16:0, 2-16:1) acyltransferase, ER membrane (r_2955_rvs)
   triglyceride (1-16:0, 2-16:1, 3-18:1) + 1-acylglycerophosphocholine (18:1) → diglyceride (1-16:0, 2-16:1) + phosphatidylcholine (1-18:1, 2-18:1)  (endoplasmic reticulum membrane)
   Genes: LRO1 [YNR008W]

3372. PE (1-18:1, 2-18:1) diacylglycerol (1-16:0, 2-16:1) acyltransferase, ER membrane (r_2891_fwd)
   diglyceride (1-16:0, 2-16:1) + phosphatidylethanolamine (1-18:1, 2-18:1) → triglyceride (1-16:0, 2-16:1, 3-18:1) + 1-acylglycerophosphoethanolamine (18:1)  (endoplasmic reticulum membrane)
   Genes: LRO1 [YNR008W]

3373. PE (1-18:1, 2-18:1) diacylglycerol (1-18:0, 2-16:1) acyltransferase, ER membrane (r_2907_rvs)
   triglyceride (1-18:0, 2-16:1, 3-18:1) + 1-acylglycerophosphoethanolamine (18:1) → diglyceride (1-18:0, 2-16:1) + phosphatidylethanolamine (1-18:1, 2-18:1)  (endoplasmic reticulum membrane)
   Genes: LRO1 [YNR008W]